S-adenosyl-L-methionine salvage I in an organism or community that the file does not name
Subsystem of GCA_000165735.1 (dienerlab/2026_strain_course), a genome-scale metabolic model of an organism or community that the file does not name. It holds 4 reactions and 2 genes.

1. 5-Methyltetrahydropteroyltri-L-glutamate:L-homocysteine S-methyltransferase, EC 2.1.1.14
   Homocysteine + 5-Methyltetrahydropteroyltri-L-glutamate → L-Methionine + Tetrahydropteroyltri-L-glutamate  (cytosol)
   KEGG R04405; MetaNetX MNXR101555

2. ATP:L-methionine S-adenosyltransferase, EC 2.5.1.6
   H2O + ATP + L-Methionine → PPi + Phosphate + H+ + S-Adenosyl-L-methionine  (cytosol)
   Genes: GL538208_1_577
   KEGG R00177; MetaNetX MNXR101407

3. 5-methyltetrahydropteroyltri-L-glutamate:L-selenohomocysteine Se-methyltransferase, EC 2.1.1.13
   5-Methyltetrahydropteroyltri-L-glutamate + Selenohomocysteine ⇌ Tetrahydropteroyltri-L-glutamate + Selenomethionine  (cytosol)
   Genes: GL538208_1_817

4. ATP:L-selenomethione S-adenosyltransferase, EC 2.5.1.6
   H2O + ATP + Selenomethionine → PPi + Phosphate + H+ + Se-Adenosylselenomethionine  (cytosol)
   Genes: GL538208_1_577
   KEGG R04771; MetaNetX MNXR104321